One subsystem of AGORA2 Acinetobacter lwoffii CIP 70 31, a genome-scale metabolic model of Acinetobacter lwoffii CIP 70 31, version 2.01: 18 reactions and 19 genes.

reaction | equation | compartment | EC | gene rule | PMID
Lysine biosynthesis AAA pathway 2/AcetylCoA to Lysine | N2-Acetyl-L-aminoadipyl-delta-phosphate + NADPH -> N2-Acetyl-L-aminoadipate semialdehyde + NADP+ + phosphate | cytosol | - | F924_RS06255 or WP_005103005.1 | -
Acetyl-L,L-diaminopimelate aminotransferase | 2-Oxoglutarate + N6-Acetyl-LL-2,6-diaminoheptanedioate <-> N Acetyl L 2 amino 6 oxopimelate + L-glutamate | cytosol | 2.6.1.- | 1217667.3.991.peg | -
L,L-diaminopimelate aminotransferase | LL-2,6-Diaminoheptanedioate + 2-Oxoglutarate <-> L-glutamate + H2O + H+ + 2,3,4,5-Tetrahydrodipicolinate | cytosol | 2.6.1.83 | 1217667.3.2206.peg | -
succinyldiaminopimelate transaminase | 2-Oxoglutarate + N-Succinyl-LL-2,6-diaminoheptanedioate <-> L-glutamate + N-Succinyl-2-L-amino-6-oxoheptanedioate | cytosol | 2.6.1.17 | 1217667.3.743_9.peg | -
4-hydroxy-tetrahydrodipicolinate reductase | 4-hydroxy-tetrahydrodipicolinate + H+ + NADH <-> H2O + NAD+ + 2,3,4,5-Tetrahydrodipicolinate | cytosol | - | 1217667.3.2177.peg | -
tetrahydrodipicolinate succinylase | H2O + Succinyl-CoA + 2,3,4,5-Tetrahydrodipicolinate -> CoA + N-Succinyl-2-L-amino-6-oxoheptanedioate | cytosol | 2.3.1.117 | 1217667.3.970.peg | -
N2-(D-1-carboxylethyl)-L-lysine:NADP+ oxidoreductase (L-lysine-forming) | H2O + Lysopine + NADP+ <-> H+ + L-lysine + NADPH + Pyruvate | cytosol | - | F924_RS07425 or WP_004732930.1 | -
Lysine 2,3-aminomutase (EC 5.4.3.2) | L-lysine <-> (3S)-3,6-Diaminohexanoate | cytosol | 5.4.3.2 | F924_RS12935 | -
Lysine racemase | L-lysine <-> D-lysine | cytosol | - | F924_RS11465 or F924_RS17405 | -
4-hydroxy-tetrahydrodipicolinate synthase | L-Aspartate 4-semialdehyde + Pyruvate <-> 4-hydroxy-tetrahydrodipicolinate + H2O + H+ | cytosol | - | 1217667.3.2345.peg | -
2,5-Diaminohexanoate:NADP+ oxidoreductase (deaminating) | 2,5-Diaminohexanoate + H2O + NADP+ <-> 2-Amino-5-oxohexanoate + H+ + NADPH + Ammonium | cytosol | - | WP_004279649.1 | -
2,5-Diaminohexanoate:NAD+ oxidoreductase (deaminating) | 2,5-Diaminohexanoate + H2O + NAD+ <-> 2-Amino-5-oxohexanoate + H+ + NADH + Ammonium | cytosol | - | WP_004279649.1 | -
N-acetyl-L,L-diaminopimelate deacetylase | H2O + N6-Acetyl-LL-2,6-diaminoheptanedioate <-> LL-2,6-Diaminoheptanedioate + Acetate | cytosol | 3.5.1.47 | 1217667.3.1040_17.peg | -
diaminopimelate epimerase | LL-2,6-Diaminoheptanedioate <-> meso-2,6-Diaminoheptanedioate | cytosol | 5.1.1.7 | 1217667.3.1683.peg | -
diaminopimelate decarboxylase | meso-2,6-Diaminoheptanedioate + H+ -> CO2 + L-lysine | cytosol | 4.1.1.20 | 1217667.3.1313_21.peg | -
HMR 6975 | S-Adenosyl-L-methionine + Peptidyl-L-lysine -> Protein N6-Methyl-L-Lysine + S-Adenosyl-L-homocysteine | cytosol | 2.1.1.43 | F924_RS16595 | -
S-Adenosyl-L-Methionine:Cytochrome-C-L-Lysine N6-Methyltransferase | Protein N6-Methyl-L-Lysine + S-Adenosyl-L-methionine -> Protein N6,N6-dimethyl-L-lysine + S-Adenosyl-L-homocysteine | cytosol | 2.1.1.43 | F924_RS16595 | -
succinyl-diaminopimelate desuccinylase | H2O + N-Succinyl-LL-2,6-diaminoheptanedioate -> LL-2,6-Diaminoheptanedioate + Succinate | cytosol | 3.5.1.18 | 1217667.3.1188.peg | -

Genes: 1217667.3.2206.peg, 1217667.3.2177.peg, 1217667.3.2345.peg, F924_RS06255, WP_005103005.1, 1217667.3.991.peg, F924_RS07425, WP_004732930.1, WP_004279649.1, 1217667.3.1040_17.peg, 1217667.3.1313_21.peg, 1217667.3.1683.peg, F924_RS16595, F924_RS12935, F924_RS11465, F924_RS17405, 1217667.3.1188.peg, 1217667.3.743_9.peg, 1217667.3.970.peg

Subsystem: Lysine metabolism